output_pathwaytools_IAI1 (PaulineGHG/aucomana): streptorubin B biosynthesis
Organism: an organism or community that the file does not name
19 reactions and 6 genes.

reaction | equation | compartment | EC | gene rule | PMID
RXN-9514: acetoacetyl-[acyl-carrier protein] reductase | an acetoacetyl-[acp] + NADPH + H+ -> a (3R)-3-hydroxybutanoyl-[acp] + NADP+ | cytosol | - | ECIAI1_1128 | -
4.2.1.58-RXN: (3R)-3-hydroxybutanoyl-[acyl-carrier-protein] hydratase | a (3R)-3-hydroxybutanoyl-[acp] -> H2O + a (2E)-but-2-enoyl-[acp] | cytosol | - | ECIAI1_0995 | -
RXN-9657: crotonyl-[acp] reductase | a (2E)-but-2-enoyl-[acp] + NADH + H+ -> a butanoyl-[acp] + NAD+ | cytosol | - | ECIAI1_1313 | -
RXN-9516: 3-oxo-hexanoyl-[acyl-carrier protein] synthase | a butanoyl-[acp] + a malonyl-[acp] + H+ -> a 3-oxohexanoyl-[acp] + CO2 + a soluble [acyl-carrier protein] | cytosol | - | (ECIAI1_1126) or (ECIAI1_2400) or (ECIAI1_1130) | -
RXN-9518: 3-hydroxyhexanoyl-[acyl-carrier protein] reductase | a 3-oxohexanoyl-[acp] + NADPH + H+ -> a (3R)-3-hydroxyhexanoyl-[acp] + NADP+ | cytosol | - | ECIAI1_1128 | -
RXN-9520: beta-hydroxydecanoyl thioester dehydrase | a (3R)-3-hydroxyhexanoyl-[acp] -> a (2E)-hex-2-enoyl-[acp] + H2O | cytosol | - | ECIAI1_0995 | -
RXN-9658: trans hex-2-enoyl-[acp]-reductase | a (2E)-hex-2-enoyl-[acp] + NADH + H+ -> a hexanoyl-[acp] + NAD+ | cytosol | - | ECIAI1_1313 | -
RXN-9523: 3-oxo-octanoyl-[acyl-carrier protein] synthase | a hexanoyl-[acp] + a malonyl-[acp] + H+ -> a 3-oxooctanoyl-[acp] + CO2 + a soluble [acyl-carrier protein] | cytosol | - | (ECIAI1_1126) or (ECIAI1_1130) or (ECIAI1_2400) | -
RXN-9524: 3-oxo-octanoyl-[acyl-carrier protein] reductase | a 3-oxooctanoyl-[acp] + H+ + NADPH -> NADP+ + a (3R)-3-hydroxyoctanoyl-[acp] | cytosol | - | ECIAI1_1128 | -
4.2.1.59-RXN: beta-hydroxydecanoyl thioester dehydrase | a (3R)-3-hydroxyoctanoyl-[acp] -> a (2E)-oct-2-enoyl-[acp] + H2O | cytosol | - | ECIAI1_0995 | -
RXN-9659: trans oct-2-enoyl-[acp] reductase | a (2E)-oct-2-enoyl-[acp] + NADH + H+ -> an octanoyl-[acp] + NAD+ | cytosol | - | ECIAI1_1313 | -
RXN-9527: 3-oxo-decanoyl-[acyl-carrier protein] synthase | an octanoyl-[acp] + a malonyl-[acp] + H+ -> a 3-oxodecanoyl-[acp] + CO2 + a soluble [acyl-carrier protein] | cytosol | - | (ECIAI1_1126) or (ECIAI1_1130) or (ECIAI1_2400) | -
RXN-9528: 3-oxo-decanoyl-[acyl-carrier protein] reductase | a 3-oxodecanoyl-[acp] + NADPH + H+ -> a (3R)-3-hydroxydecanoyl-[acp] + NADP+ | cytosol | - | ECIAI1_1128 | -
RXN-9655: beta-hydroxydecanoyl thioester dehydrase | a (3R)-3-hydroxydecanoyl-[acp] -> a (2E)-dec-2-enoyl-[acp] + H2O | cytosol | - | ECIAI1_0995 | -
RXN-9660: trans-Δ2-decenoyl-[acp]-reductase | a (2E)-dec-2-enoyl-[acp] + NADH + H+ -> a decanoyl-[acyl-carrier protein] + NAD+ | cytosol | - | ECIAI1_1313 | -
RXN-9531: 3-oxo-dodecanoyl-[acyl-carrier protein] synthase | a decanoyl-[acyl-carrier protein] + a malonyl-[acp] + H+ -> a 3-oxododecanoyl-[acp] + CO2 + a soluble [acyl-carrier protein] | cytosol | - | (ECIAI1_1126) or (ECIAI1_2400) or (ECIAI1_1130) | -
RXN-9532: 3-oxo-dodecanoyl-[acyl-carrier protein] reductase | a 3-oxododecanoyl-[acp] + NADPH + H+ -> a (3R)-3-hydroxydodecanoyl-[acp] + NADP+ | cytosol | - | ECIAI1_1128 | -
RXN-9533: beta-hydroxydecanoyl thioester dehydrase | a (3R)-3-hydroxydodecanoyl-[acp] -> a (2E)-dodec-2-enoyl-[acp] + H2O | cytosol | - | ECIAI1_0995 | -
RXN-9661: trans dodec-2-enoyl-[acp] reductase | a (2E)-dodec-2-enoyl-[acp] + NADH + H+ -> a dodecanoyl-[acp] + NAD+ | cytosol | - | ECIAI1_1313 | -